Pathway: Microbial metabolism in diverse environments - Agrobacterium vaccinii (part 2 of 2)
KEGG pathway avq01120
Organism: Agrobacterium vaccinii (Prokaryotes > Bacteria > Alphaproteobacteria > Agrobacterium)
Projected from a reference pathway through KEGG orthologs, so not all of it need apply to this organism.

## Further reactions
* 4-Aminobutanoate <=> Succinate semialdehyde. 4-Aminobutanoate + 2-Oxoglutarate <=> Succinate semialdehyde + L-Glutamate (R01648, EC 2.6.1.19). Catalysed by 4-aminobutyrate aminotransferase / (S)-3-amino-2-methylpropionate transaminase / 5-aminovalerate transaminase: HRR99_20405.
* 4-Aminobutanoate <=> Succinate semialdehyde. 4-Aminobutanoate + Pyruvate <=> Succinate semialdehyde + L-Alanine (R10178, EC 2.6.1.96). Catalysed by 4-aminobutyrate---pyruvate transaminase: HRR99_17045.
* L-Glutamate <=> L-Glutamyl-tRNA(Glu). tRNA(Glu) + L-Glutamate + ATP <=> L-Glutamyl-tRNA(Glu) + Diphosphate + AMP (R05578, EC 6.1.1.17). Catalysed by glutamyl-tRNA synthetase: HRR99_12555.
* 5-Aminolevulinate <=> Porphobilinogen. 2 5-Aminolevulinate <=> Porphobilinogen + 2 H2O (R00036, EC 4.2.1.24). Catalysed by porphobilinogen synthase: hemB (HRR99_08885).
* Porphobilinogen <=> Hydroxymethylbilane. 4 Porphobilinogen + H2O <=> Hydroxymethylbilane + 4 Ammonia (R00084, EC 2.5.1.61). Catalysed by hydroxymethylbilane synthase: hemC (HRR99_13610).
* Hydroxymethylbilane <=> Uroporphyrinogen III. Hydroxymethylbilane <=> Uroporphyrinogen III + H2O (R03165, EC 4.2.1.75). Catalysed by uroporphyrinogen-III synthase: HRR99_13615.
* Uroporphyrinogen III <=> Precorrin 2. 2 S-Adenosyl-L-methionine + Uroporphyrinogen III <=> 2 S-Adenosyl-L-homocysteine + Precorrin 2 (R03194, EC 2.1.1.107). Catalysed by uroporphyrin-III C-methyltransferase / precorrin-2 dehydrogenase / sirohydrochlorin ferrochelatase: cobA (HRR99_07480).
* Precorrin 2 <=> Sirohydrochlorin. Precorrin 2 + NAD+ <=> Sirohydrochlorin + NADH + H+ (R03947, EC 1.3.1.76). Catalysed by uroporphyrin-III C-methyltransferase / precorrin-2 dehydrogenase / sirohydrochlorin ferrochelatase: cobA.
* Isocitrate <=> Glyoxylate. Isocitrate <=> Succinate + Glyoxylate (R00479, EC 4.1.3.1). Catalysed by isocitrate/methylisocitrate lyase: aceA.
* 3-Phospho-D-glycerate <=> 3-Phosphonooxypyruvate. 3-Phospho-D-glycerate + NAD+ <=> 3-Phosphonooxypyruvate + NADH + H+ (R01513, EC 1.1.1.95). Catalysed by D-3-phosphoglycerate dehydrogenase / 2-oxoglutarate reductase: HRR99_11760, HRR99_15885.
* Glycerone phosphate <=> Methylglyoxal. Glycerone phosphate <=> Methylglyoxal + Orthophosphate (R01016, EC 4.2.3.3). Catalysed by methylglyoxal synthase: HRR99_00365.
* D-Fructose 6-phosphate <=> D-Erythrose 4-phosphate. D-Fructose 6-phosphate + Orthophosphate <=> Acetyl phosphate + D-Erythrose 4-phosphate + H2O (R00761, EC 4.1.2.22). Catalysed by xylulose-5-phosphate/fructose-6-phosphate phosphoketolase: HRR99_15715.
* D-Fructose 6-phosphate <=> D-Fructose 1,6-bisphosphate. Diphosphate + D-Fructose 6-phosphate <=> Orthophosphate + D-Fructose 1,6-bisphosphate (R00764, EC 2.7.1.90). Catalysed by diphosphate-dependent phosphofructokinase: HRR99_10040.
* D-Ribose 5-phosphate <=> 5-Phospho-alpha-D-ribose 1-diphosphate. ATP + D-Ribose 5-phosphate <=> AMP + 5-Phospho-alpha-D-ribose 1-diphosphate (R01049, EC 2.7.6.1). Catalysed by ribose-phosphate pyrophosphokinase: HRR99_10565.
* D-Lysine <=> 6-Amino-2-oxohexanoate. D-Lysine + 2-Oxo acid <=> 6-Amino-2-oxohexanoate + D-Amino acid (R02851, EC 2.6.1.21). Catalysed by D-alanine transaminase: HRR99_15910, HRR99_21355.
* L-Serine <=> O-Acetyl-L-serine. L-Serine + Acetyl-CoA <=> O-Acetyl-L-serine + CoA (R00586, EC 2.3.1.30). Catalysed by serine O-acetyltransferase: cysE (HRR99_09010).
* Hydrogen sulfide + O-Acetyl-L-serine <=> Acetate + L-Cysteine. O-Acetyl-L-serine + Hydrogen sulfide <=> L-Cysteine + Acetate (R00897, EC 2.5.1.47). Catalysed by cysteine synthase: cysK (HRR99_01040), HRR99_05565, HRR99_18245.
* L-Serine <=> 5,10-Methylenetetrahydromethanopterin. L-Serine + 5,6,7,8-Tetrahydromethanopterin <=> 5,10-Methylenetetrahydromethanopterin + Glycine + H2O (R09099, EC 2.1.2.1). Catalysed by glycine hydroxymethyltransferase: HRR99_08865.
* 2-Phospho-D-glycerate <=> 3-Phospho-D-glycerate (R01518, EC 5.4.2.11). Catalysed by 2,3-bisphosphoglycerate-dependent phosphoglycerate mutase: HRR99_00345, HRR99_15165.
* alpha-D-Glucose 6-phosphate <=> beta-D-Fructose 6-phosphate (R02740, EC 5.3.1.9). Catalysed by glucose-6-phosphate isomerase: pgi.
* 3-Fumarylpyruvate <=> Fumarate + Pyruvate. 3-Fumarylpyruvate + H2O <=> Fumarate + Pyruvate (R01085, EC 3.7.1.20). Catalysed by fumarylpyruvate hydrolase: HRR99_06845.
* 3,4-Dihydroxybenzoate <=> 3-Carboxy-cis,cis-muconate. 3,4-Dihydroxybenzoate + Oxygen <=> 3-Carboxy-cis,cis-muconate (R01631, EC 1.13.11.3). Catalysed by protocatechuate 3,4-dioxygenase, alpha subunit: pcaG (HRR99_21740); protocatechuate 3,4-dioxygenase, beta subunit: pcaH (HRR99_21735).
* 4-Hydroxybenzoate <=> 3,4-Dihydroxybenzoate. 4-Hydroxybenzoate + Oxygen + NADPH + H+ <=> 3,4-Dihydroxybenzoate + NADP+ + H2O (R01298, EC 1.14.13.2). Catalysed by p-hydroxybenzoate 3-monooxygenase: pobA (HRR99_21715).
* 4-Hydroxybenzoate <=> 4-Hydroxybenzoyl-CoA. 4-Hydroxybenzoyl-CoA + H2O <=> 4-Hydroxybenzoate + CoA (R01301, EC 3.1.2.23). Catalysed by 4-hydroxybenzoyl-CoA thioesterase: HRR99_19105.
* 2,3-Dihydroxytoluene <=> 2-Hydroxy-6-keto-2,4-heptadienoate. 2,3-Dihydroxytoluene + Oxygen <=> 2-Hydroxy-6-keto-2,4-heptadienoate (R04089, EC 1.13.11.2). Catalysed by catechol 2,3-dioxygenase: HRR99_03825.
* (2R,3S)-2,3-Dimethylmalate <=> Pyruvate. (2R,3S)-2,3-Dimethylmalate <=> Propanoate + Pyruvate (R01355, EC 4.1.3.32). Catalysed by 2,3-dimethylmalate lyase: HRR99_16285.
* Formaldehyde <=> Formate. Formaldehyde + NAD+ + H2O <=> Formate + NADH + H+ (R00604, EC 1.2.1.46). Catalysed by glutathione-independent formaldehyde dehydrogenase: fdhA (HRR99_15220).
* S-(Hydroxymethyl)glutathione <=> S-Formylglutathione. S-(Hydroxymethyl)glutathione + NAD+ <=> S-Formylglutathione + NADH + H+ (R06983, EC 1.1.1.284). Catalysed by S-(hydroxymethyl)glutathione dehydrogenase / alcohol dehydrogenase: HRR99_07815.
* S-Formylglutathione <=> Formate. S-Formylglutathione + H2O <=> Formate + Glutathione (R00527, EC 3.1.2.12). Catalysed by S-formylglutathione hydrolase: fghA (HRR99_07385).
* D-Gluconic acid <=> 6-Phospho-D-gluconate. ATP + D-Gluconic acid <=> ADP + 6-Phospho-D-gluconate (R01737, EC 2.7.1.12). Catalysed by gluconokinase: HRR99_00405.
* 2-Dehydro-3-deoxy-D-gluconate <=> (4S)-4,6-Dihydroxy-2,5-dioxohexanoate. 2-Dehydro-3-deoxy-D-gluconate + NAD+ <=> (4S)-4,6-Dihydroxy-2,5-dioxohexanoate + NADH + H+ (R01542, EC 1.1.1.127). Catalysed by 2-dehydro-3-deoxy-D-gluconate 5-dehydrogenase: kduD (HRR99_00580).
* L-Aspartate 4-semialdehyde <=> (2S,4S)-4-Hydroxy-2,3,4,5-tetrahydrodipicolinate. L-Aspartate 4-semialdehyde + Pyruvate <=> (2S,4S)-4-Hydroxy-2,3,4,5-tetrahydrodipicolinate + H2O (R10147, EC 4.3.3.7). Catalysed by 4-hydroxy-tetrahydrodipicolinate synthase: HRR99_03810, HRR99_04555, HRR99_15825, HRR99_16075, HRR99_18950, HRR99_21560.
* 3-Hydroxypimeloyl-CoA <=> 3-Oxopimeloyl-CoA. 3-Hydroxypimeloyl-CoA + NAD+ <=> 3-Oxopimeloyl-CoA + NADH + H+ (R05305, EC 1.1.1.35). Catalysed by 3-hydroxyacyl-CoA dehydrogenase / enoyl-CoA hydratase / 3-hydroxybutyryl-CoA epimerase: HRR99_01520; 3-hydroxyacyl-CoA dehydrogenase: HRR99_17295.
* Xanthine <=> Urate. Xanthine + NAD+ + H2O <=> Urate + NADH + H+ (R02103, EC 1.17.1.4). Catalysed by xanthine dehydrogenase YagR molybdenum-binding subunit: HRR99_15650, HRR99_16730; xanthine dehydrogenase YagS FAD-binding subunit: HRR99_15655, HRR99_16735; xanthine dehydrogenase small subunit: xdhA (HRR99_10990); xanthine dehydrogenase large subunit: xdhB (HRR99_10995); xanthine dehydrogenase YagT iron-sulfur-binding subunit: HRR99_15660, paoA (HRR99_16740).
* 5-Hydroxyisourate <=> 5-Hydroxy-2-oxo-4-ureido-2,5-dihydro-1H-imidazole-5-carboxylate. 5-Hydroxyisourate + H2O <=> 5-Hydroxy-2-oxo-4-ureido-2,5-dihydro-1H-imidazole-5-carboxylate (R06601, EC 3.5.2.17). Catalysed by 5-hydroxyisourate hydrolase: uraH (HRR99_11045).
* (S)-Allantoin <=> Allantoate. (S)-Allantoin + H2O <=> Allantoate (R02425, EC 3.5.2.5). Catalysed by allantoinase: HRR99_15820; allantoinase: puuE (HRR99_11070).
* Urea <=> HCO3- + Ammonia. Urea + 2 H2O <=> HCO3- + 2 Ammonia (R13420, EC 3.5.1.5). Catalysed by urease subunit alpha: ureC (HRR99_11350); urease subunit beta: HRR99_11360; urease subunit gamma: HRR99_11370.
* Ammonia <=> L-Glutamine. ATP + L-Glutamate + Ammonia <=> ADP + Orthophosphate + L-Glutamine (R00253, EC 6.3.1.2). Catalysed by glutamine synthetase: HRR99_00395, HRR99_02020, glnA (HRR99_09220), HRR99_10195, HRR99_11420.
* (S)-Ureidoglycine <=> (S)-Ureidoglycolate. (S)-Ureidoglycine + H2O <=> (S)-Ureidoglycolate + Ammonia (R05554, EC 3.5.3.26). Catalysed by (S)-ureidoglycine aminohydrolase: HRR99_21580.
* (S)-Allantoin <=> (R)(-)-Allantoin (R03925, EC 5.1.99.3). Catalysed by allantoin racemase: HRR99_21260.
* Acrylic acid <=> Acrylamide. Acrylic acid + Ammonia <=> Acrylamide + H2O (R05551, EC 3.5.1.4). Catalysed by amidase: HRR99_16035.
* 3'-Phosphoadenylyl sulfate <=> Adenylyl sulfate. 3'-Phosphoadenylyl sulfate + H2O <=> Adenylyl sulfate + Orthophosphate (R00508, EC 3.1.3.7). Catalysed by 3'(2'), 5'-bisphosphate nucleotidase: cysQ (HRR99_11480).
* O-Succinyl-L-homoserine + Hydrogen sulfide <=> L-Homocysteine + Succinate (R01288, EC 2.5.1.-). Catalysed by O-succinylhomoserine sulfhydrylase: HRR99_01400.
* 3-Oxoadipate <=> 3-Oxoadipyl-CoA. Succinyl-CoA + 3-Oxoadipate <=> Succinate + 3-Oxoadipyl-CoA (R02990, EC 2.8.3.6). Catalysed by 3-oxoadipate CoA-transferase, alpha subunit: HRR99_21700; 3-oxoadipate CoA-transferase, beta subunit: HRR99_21695.
* Anthranilate <=> Anthraniloyl-CoA. ATP + Anthranilate + CoA <=> AMP + Diphosphate + Anthraniloyl-CoA (R00982, EC 6.2.1.32). Catalysed by 2-aminobenzoate-CoA ligase: HRR99_19135.
* Anthraniloyl-CoA <=> 2-Amino-5-oxocyclohex-1-enecarbonyl-CoA. Anthraniloyl-CoA + Oxygen + 2 NADH + 2 H+ <=> 2-Amino-5-oxocyclohex-1-enecarbonyl-CoA + H2O + 2 NAD+ (R03998, EC 1.14.13.40). Catalysed by anthraniloyl-CoA monooxygenase: HRR99_19095.
* Anthraniloyl-CoA <=> 2-Amino-5-oxocyclohex-1-enecarbonyl-CoA. Anthraniloyl-CoA + Oxygen + 2 NADPH + 2 H+ <=> 2-Amino-5-oxocyclohex-1-enecarbonyl-CoA + H2O + 2 NADP+ (R03999, EC 1.14.13.40). Catalysed by anthraniloyl-CoA monooxygenase: HRR99_19095.
* Thiosulfate <=> Sulfite. Thiosulfate + Cyanide ion <=> Sulfite + Thiocyanate (R01931, EC 2.8.1.1). Catalysed by thiosulfate/3-mercaptopyruvate sulfurtransferase: sseA (HRR99_05555), HRR99_15800.
* Parapyruvate <=> Pyruvate. Parapyruvate <=> 2 Pyruvate (R00008, EC 4.1.3.17). Catalysed by 4-hydroxy-4-methyl-2-oxoglutarate aldolase: HRR99_16210.
* D-Glucose 1-phosphate <=> UDP-glucose. UTP + D-Glucose 1-phosphate <=> Diphosphate + UDP-glucose (R00289, EC 2.7.7.9). Catalysed by UTP--glucose-1-phosphate uridylyltransferase: galU (HRR99_12085), HRR99_21065.
* UDP-glucose <=> UDP-glucuronate. UDP-glucose + H2O + 2 NAD+ <=> UDP-glucuronate + 2 NADH + 2 H+ (R00286, EC 1.1.1.22). Catalysed by UDPglucose 6-dehydrogenase: HRR99_13030.
* 4-Carboxy-4-hydroxy-2-oxoadipate <=> Pyruvate + Oxaloacetate. 4-Carboxy-4-hydroxy-2-oxoadipate <=> Oxaloacetate + Pyruvate (R00350, EC 4.1.3.17). Catalysed by 4-hydroxy-4-methyl-2-oxoglutarate aldolase: HRR99_16210.
* O-Phospho-L-serine <=> L-Serine. O-Phospho-L-serine + H2O <=> L-Serine + Orthophosphate (R00582, EC 3.1.3.3). Catalysed by phosphoserine phosphatase: serB (HRR99_09700).
* Ethanol <=> Acetaldehyde. Ethanol + NADP+ <=> Acetaldehyde + NADPH + H+ (R00746, EC 1.1.1.2). Catalysed by alcohol dehydrogenase (NADP+): HRR99_08630.
* Ethanol <=> Acetaldehyde. Ethanol + NAD+ <=> Acetaldehyde + NADH + H+ (R00754, EC 1.1.1.1). Catalysed by alcohol dehydrogenase: HRR99_06700, HRR99_10235; S-(hydroxymethyl)glutathione dehydrogenase / alcohol dehydrogenase: HRR99_07815; alcohol dehydrogenase, propanol-preferring: HRR99_10235, HRR99_17355.
* D-Fructose 1-phosphate <=> Glycerone phosphate. D-Fructose 1-phosphate <=> Glycerone phosphate + D-Glyceraldehyde (R02568, EC 4.1.2.13). Catalysed by fructose-bisphosphate aldolase, class I: HRR99_11975, HRR99_22530; fructose-bisphosphate aldolase, class II: HRR99_20170, HRR99_21930.
* alpha-D-Glucose <=> beta-D-Glucose (R01602, EC 5.1.3.3). Catalysed by aldose 1-epimerase: HRR99_13810.
* D-Glucono-1,5-lactone <=> D-Gluconic acid. D-Glucono-1,5-lactone + H2O <=> D-Gluconic acid (R01519, EC 3.1.1.17). Catalysed by gluconolactonase: HRR99_16475.
* beta-D-Glucose <=> beta-D-Glucose 6-phosphate. ATP + beta-D-Glucose <=> ADP + beta-D-Glucose 6-phosphate (R01600, EC 2.7.1.2). Catalysed by glucokinase: HRR99_00360.
* beta-D-Glucose <=> beta-D-Glucose 6-phosphate. Polyphosphate + beta-D-Glucose <=> Polyphosphate + beta-D-Glucose 6-phosphate (R02187, EC 2.7.1.63). Catalysed by polyphosphate glucokinase: HRR99_16350.
* alpha-D-Glucose <=> alpha-D-Glucose 6-phosphate. ATP + alpha-D-Glucose <=> ADP + alpha-D-Glucose 6-phosphate (R01786, EC 2.7.1.2). Catalysed by glucokinase: HRR99_00360.
* alpha-D-Glucose <=> alpha-D-Glucose 6-phosphate. Polyphosphate + alpha-D-Glucose <=> Polyphosphate + alpha-D-Glucose 6-phosphate (R02189, EC 2.7.1.63). Catalysed by polyphosphate glucokinase: HRR99_16350.
* D-Glucose 1-phosphate <=> alpha-D-Glucose 6-phosphate (R00959, EC 5.4.2.2). Catalysed by phosphoglucomutase: HRR99_12325.
* Butanoyl-CoA <=> Crotonoyl-CoA. Butanoyl-CoA + FAD <=> FADH2 + Crotonoyl-CoA (R01175, EC 1.3.8.1). Catalysed by butyryl-CoA dehydrogenase: HRR99_18705.
* myo-Inositol <=> 2,4,6/3,5-Pentahydroxycyclohexanone. myo-Inositol + NAD+ <=> 2,4,6/3,5-Pentahydroxycyclohexanone + NADH + H+ (R01183, EC 1.1.1.18). Catalysed by myo-inositol 2-dehydrogenase / D-chiro-inositol 1-dehydrogenase: HRR99_20210, iolG (HRR99_21320).
* 2,4,6/3,5-Pentahydroxycyclohexanone <=> 3D-3,5/4-Trihydroxycyclohexane-1,2-dione. 2,4,6/3,5-Pentahydroxycyclohexanone <=> 3D-3,5/4-Trihydroxycyclohexane-1,2-dione + H2O (R02782, EC 4.2.1.44). Catalysed by inosose dehydratase: iolE (HRR99_21905).
* 3D-3,5/4-Trihydroxycyclohexane-1,2-dione <=> 5-Deoxy-D-glucuronate. 3D-3,5/4-Trihydroxycyclohexane-1,2-dione + H2O <=> 5-Deoxy-D-glucuronate (R08603, EC 3.7.1.22). Catalysed by 3D-(3,5/4)-trihydroxycyclohexane-1,2-dione acylhydrolase (decyclizing): iolD (HRR99_21900).
* 5-Deoxy-D-glucuronate <=> 2-Deoxy-5-keto-D-gluconic acid (R08503, EC 5.3.1.30). Catalysed by 5-deoxy-glucuronate isomerase: iolB (HRR99_21910).
* 2-Deoxy-5-keto-D-gluconic acid <=> 2-Deoxy-5-keto-D-gluconic acid 6-phosphate. 2-Deoxy-5-keto-D-gluconic acid + ATP <=> 2-Deoxy-5-keto-D-gluconic acid 6-phosphate + ADP (R05661, EC 2.7.1.92). Catalysed by 5-dehydro-2-deoxygluconokinase: iolC (HRR99_21895).
* Pyridoxamine <=> Pyridoxal. Pyridoxamine + H2O + Oxygen <=> Pyridoxal + Ammonia + Hydrogen peroxide (R01710, EC 1.4.3.5). Catalysed by pyridoxamine 5'-phosphate oxidase: pdxH (HRR99_02745).
* Pyridoxine <=> Pyridoxal. Pyridoxine + Oxygen <=> Pyridoxal + Hydrogen peroxide (R01711, EC 1.4.3.5). Catalysed by pyridoxamine 5'-phosphate oxidase: pdxH.
* L-Homoserine <=> O-Phospho-L-homoserine. ATP + L-Homoserine <=> ADP + O-Phospho-L-homoserine (R01771, EC 2.7.1.39). Catalysed by homoserine kinase type II: HRR99_02815.
* O-Phospho-L-homoserine <=> L-Threonine. O-Phospho-L-homoserine + H2O <=> L-Threonine + Orthophosphate (R01466, EC 4.2.3.1). Catalysed by threonine synthase: HRR99_02885.
* L-Threonine <=> Glycine. L-Threonine <=> Glycine + Acetaldehyde (R00751, EC 4.1.2.48). Catalysed by threonine aldolase: HRR99_12130.
* L-Homoserine <=> L-Aspartate 4-semialdehyde. L-Homoserine + NAD+ <=> L-Aspartate 4-semialdehyde + NADH + H+ (R01773, EC 1.1.1.3). Catalysed by homoserine dehydrogenase: HRR99_06735.
* L-Homoserine <=> L-Aspartate 4-semialdehyde. L-Homoserine + NADP+ <=> L-Aspartate 4-semialdehyde + NADPH + H+ (R01775, EC 1.1.1.3). Catalysed by homoserine dehydrogenase: HRR99_06735.
* L-Homoserine <=> O-Succinyl-L-homoserine. Succinyl-CoA + L-Homoserine <=> CoA + O-Succinyl-L-homoserine (R01777, EC 2.3.1.46). Catalysed by homoserine O-succinyltransferase/O-acetyltransferase: HRR99_13805.
* L-Rhamnose <=> L-Rhamnulose (R02437, EC 5.3.1.14). Catalysed by L-rhamnose isomerase / sugar isomerase: rhaI (HRR99_01280).
* 2,4-Diketo-3-deoxy-L-fuconate <=> (S)-Lactate. 2,4-Diketo-3-deoxy-L-fuconate + H2O <=> (S)-Lactate + Pyruvate (R10691, EC 3.7.1.26). Catalysed by 2,4-didehydro-3-deoxy-L-rhamnonate hydrolase: HRR99_14520, HRR99_19120.
* D-Mannonate <=> D-Fructuronate. D-Mannonate + NAD+ <=> D-Fructuronate + NADH + H+ (R02454, EC 1.1.1.57). Catalysed by fructuronate reductase: HRR99_17670.
* epsilon-Caprolactone <=> 6-Hydroxyhexanoic acid. epsilon-Caprolactone + H2O <=> 6-Hydroxyhexanoic acid (R03751, EC 3.1.1.17). Catalysed by gluconolactonase: HRR99_16475.
* N-Succinyl-LL-2,6-diaminoheptanedioate <=> LL-2,6-Diaminoheptanedioate. N-Succinyl-LL-2,6-diaminoheptanedioate + H2O <=> Succinate + LL-2,6-Diaminoheptanedioate (R02734, EC 3.5.1.18). Catalysed by succinyl-diaminopimelate desuccinylase: dapE (HRR99_00260).
* LL-2,6-Diaminoheptanedioate <=> meso-2,6-Diaminoheptanedioate (R02735, EC 5.1.1.7). Catalysed by diaminopimelate epimerase: HRR99_14140.
* meso-2,6-Diaminoheptanedioate <=> L-Lysine. meso-2,6-Diaminoheptanedioate <=> L-Lysine + CO2 (R00451, EC 4.1.1.20). Catalysed by diaminopimelate decarboxylase: lysA (HRR99_18845).
* Vanillate <=> 3,4-Dihydroxybenzoate. Vanillate + Tetrahydrofolate <=> 3,4-Dihydroxybenzoate + 5-Methyltetrahydrofolate (R10136, EC 2.1.1.341). Catalysed by vanillate/3-O-methylgallate O-demethylase: HRR99_21670.
* 2-Carboxy-2,5-dihydro-5-oxofuran-2-acetate <=> 3-Carboxy-cis,cis-muconate (R03307, EC 5.5.1.2). Catalysed by 3-carboxy-cis,cis-muconate cycloisomerase: HRR99_21745.
* 2-Carboxy-2,5-dihydro-5-oxofuran-2-acetate <=> 2-Oxo-2,3-dihydrofuran-5-acetate. 2-Carboxy-2,5-dihydro-5-oxofuran-2-acetate <=> 2-Oxo-2,3-dihydrofuran-5-acetate + CO2 (R03470, EC 4.1.1.44). Catalysed by 4-carboxymuconolactone decarboxylase: pcaC (HRR99_21730).
* (2E)-5-Methylhexa-2,4-dienoyl-CoA <=> 3-Hydroxy-5-methylhex-4-enoyl-CoA. (2E)-5-Methylhexa-2,4-dienoyl-CoA + H2O <=> 3-Hydroxy-5-methylhex-4-enoyl-CoA (R08093, EC 4.2.1.17). Catalysed by enoyl-CoA hydratase: HRR99_15115; 3-hydroxyacyl-CoA dehydrogenase / enoyl-CoA hydratase / 3-hydroxybutyryl-CoA epimerase: HRR99_01520.
* 3-Hydroxy-5-methylhex-4-enoyl-CoA <=> 5-Methyl-3-oxo-4-hexenoyl-CoA. 3-Hydroxy-5-methylhex-4-enoyl-CoA + NAD+ <=> 5-Methyl-3-oxo-4-hexenoyl-CoA + NADH + H+ (R08094, EC 1.1.1.35). Catalysed by 3-hydroxyacyl-CoA dehydrogenase / enoyl-CoA hydratase / 3-hydroxybutyryl-CoA epimerase: HRR99_01520.
* O-Phospho-L-serine <=> 3-Phosphonooxypyruvate. O-Phospho-L-serine + 2-Oxoglutarate <=> 3-Phosphonooxypyruvate + L-Glutamate (R04173, EC 2.6.1.52). Catalysed by phosphoserine aminotransferase: HRR99_11765.
* 2,3,4,5-Tetrahydrodipicolinate <=> (2S,4S)-4-Hydroxy-2,3,4,5-tetrahydrodipicolinate. 2,3,4,5-Tetrahydrodipicolinate + NAD+ + H2O <=> (2S,4S)-4-Hydroxy-2,3,4,5-tetrahydrodipicolinate + NADH + H+ (R04198, EC 1.17.1.8). Catalysed by 4-hydroxy-tetrahydrodipicolinate reductase: HRR99_00350.
* 2,3,4,5-Tetrahydrodipicolinate <=> (2S,4S)-4-Hydroxy-2,3,4,5-tetrahydrodipicolinate. 2,3,4,5-Tetrahydrodipicolinate + NADP+ + H2O <=> (2S,4S)-4-Hydroxy-2,3,4,5-tetrahydrodipicolinate + NADPH + H+ (R04199, EC 1.17.1.8). Catalysed by 4-hydroxy-tetrahydrodipicolinate reductase: HRR99_00350.
* 2,3,4,5-Tetrahydrodipicolinate <=> N-Succinyl-2-L-amino-6-oxoheptanedioate. Succinyl-CoA + 2,3,4,5-Tetrahydrodipicolinate + H2O <=> CoA + N-Succinyl-2-L-amino-6-oxoheptanedioate (R04365, EC 2.3.1.117). Catalysed by 2,3,4,5-tetrahydropyridine-2,6-dicarboxylate N-succinyltransferase: dapD (HRR99_00265).
* N-Succinyl-LL-2,6-diaminoheptanedioate <=> N-Succinyl-2-L-amino-6-oxoheptanedioate. N-Succinyl-LL-2,6-diaminoheptanedioate + 2-Oxoglutarate <=> N-Succinyl-2-L-amino-6-oxoheptanedioate + L-Glutamate (R04475, EC 2.6.1.17). Catalysed by acetylornithine/N-succinyldiaminopimelate aminotransferase: HRR99_01375.
* 3-Sulfocatechol <=> 2-Hydroxymuconate. 3-Sulfocatechol + Oxygen + H2O <=> 2-Hydroxymuconate + Sulfite (R07795, EC 1.13.11.2). Catalysed by catechol 2,3-dioxygenase: HRR99_03825.
* Chloroacetic acid <=> Glycolate. Chloroacetic acid + H2O <=> Glycolate + Hydrochloric acid (R05287, EC 3.8.1.2, 3.8.1.3). Catalysed by 2-haloacid dehalogenase: HRR99_22890; haloacetate dehalogenase: HRR99_15320.
* trans-3-Chloro-2-propene-1-ol <=> trans-3-Chloroallyl aldehyde. trans-3-Chloro-2-propene-1-ol + NAD+ <=> trans-3-Chloroallyl aldehyde + NADH + H+ (R05233, EC 1.1.1.1). Catalysed by alcohol dehydrogenase: HRR99_06700, HRR99_10235; S-(hydroxymethyl)glutathione dehydrogenase / alcohol dehydrogenase: HRR99_07815; alcohol dehydrogenase, propanol-preferring: HRR99_10235, HRR99_17355.
* cis-3-Chloro-2-propene-1-ol <=> cis-3-Chloroallyl aldehyde. cis-3-Chloro-2-propene-1-ol + NAD+ <=> cis-3-Chloroallyl aldehyde + NADH + H+ (R05234, EC 1.1.1.1). Catalysed by alcohol dehydrogenase: HRR99_06700, HRR99_10235; S-(hydroxymethyl)glutathione dehydrogenase / alcohol dehydrogenase: HRR99_07815; alcohol dehydrogenase, propanol-preferring: HRR99_10235, HRR99_17355.
* 3-Vinylcatechol <=> 2-Hydroxy-6-oxoocta-2,4,7-trienoate. 3-Vinylcatechol + Oxygen <=> 2-Hydroxy-6-oxoocta-2,4,7-trienoate (R05404, EC 1.13.11.2). Catalysed by catechol 2,3-dioxygenase: HRR99_03825.
* Phenylpropanoate <=> cis-3-(Carboxy-ethyl)-3,5-cyclo-hexadiene-1,2-diol. Phenylpropanoate + Oxygen + NADH + H+ <=> cis-3-(Carboxy-ethyl)-3,5-cyclo-hexadiene-1,2-diol + NAD+ (R06782, EC 1.14.12.19). Catalysed by 3-phenylpropionate/trans-cinnamate dioxygenase ferredoxin reductase component: HRR99_04510.
* 4-Chlorocatechol <=> 5-Chloro-2-hydroxymuconic semialdehyde. 4-Chlorocatechol + Oxygen <=> 5-Chloro-2-hydroxymuconic semialdehyde (R05406, EC 1.13.11.2). Catalysed by catechol 2,3-dioxygenase: HRR99_03825.
* Urea-1-carboxylate <=> CO2. Urea-1-carboxylate + H2O <=> 2 CO2 + 2 Ammonia (R00005, EC 3.5.1.54). Catalysed by allophanate hydrolase: HRR99_15895.
* D-Mannonate <=> 2-Dehydro-3-deoxy-D-gluconate. D-Mannonate <=> 2-Dehydro-3-deoxy-D-gluconate + H2O (R05606, EC 4.2.1.8). Catalysed by mannonate dehydratase: uxuA (HRR99_17675), HRR99_20150.
* Ferulate <=> Feruloyl-CoA. Ferulate + CoA + ATP <=> Feruloyl-CoA + Products of ATP breakdown (R05744, EC 6.2.1.34). Catalysed by trans-feruloyl-CoA synthase: HRR99_21625.
* 1-Hydroxymethylnaphthalene <=> 1-Naphthaldehyde. 1-Hydroxymethylnaphthalene + NAD+ <=> 1-Naphthaldehyde + NADH + H+ (R06917, EC 1.1.1.1). Catalysed by alcohol dehydrogenase: HRR99_06700, HRR99_10235; S-(hydroxymethyl)glutathione dehydrogenase / alcohol dehydrogenase: HRR99_07815; alcohol dehydrogenase, propanol-preferring: HRR99_10235, HRR99_17355.
* (2-Naphthyl)methanol <=> 2-Naphthaldehyde. (2-Naphthyl)methanol + NAD+ <=> 2-Naphthaldehyde + NADH + H+ (R06927, EC 1.1.1.1). Catalysed by alcohol dehydrogenase: HRR99_06700, HRR99_10235; S-(hydroxymethyl)glutathione dehydrogenase / alcohol dehydrogenase: HRR99_07815; alcohol dehydrogenase, propanol-preferring: HRR99_10235, HRR99_17355.
* 2-Phenylacetamide <=> Phenylacetic acid. 2-Phenylacetamide + H2O <=> Phenylacetic acid + Ammonia (R02540, EC 3.5.1.4). Catalysed by amidase: HRR99_16035.
* Benzamide <=> Benzoate. Benzamide + H2O <=> Benzoate + Ammonia (R05590, EC 3.5.1.4). Catalysed by amidase: HRR99_16035.
* Trinitrotoluene <=> 4-Hydroxylamino-2,6-dinitrotoluene. Trinitrotoluene + 2 NADPH + 2 H+ <=> 4-Hydroxylamino-2,6-dinitrotoluene + 2 NADP+ + H2O (R08014, EC 1.-.-.-). Catalysed by N-ethylmaleimide reductase: HRR99_10435, HRR99_19585.
* Trinitrotoluene <=> 4-Hydroxylamino-2,6-dinitrotoluene. Trinitrotoluene + 2 NADH + 2 H+ <=> 4-Hydroxylamino-2,6-dinitrotoluene + 2 NAD+ + H2O (R08017, EC 1.-.-.-). Catalysed by N-ethylmaleimide reductase: HRR99_10435, HRR99_19585.
* Trinitrotoluene <=> 2-Hydroxylamino-4,6-dinitrotoluene. Trinitrotoluene + 2 NADH + 2 H+ <=> 2-Hydroxylamino-4,6-dinitrotoluene + 2 NAD+ + H2O (R08042, EC 1.-.-.-). Catalysed by N-ethylmaleimide reductase: HRR99_10435, HRR99_19585.
* L-Fucose <=> L-Fucono-1,5-lactone. L-Fucose + NAD+ <=> L-Fucono-1,5-lactone + NADH + H+ (R08926, EC 1.1.1.122). Catalysed by D-threo-aldose 1-dehydrogenase: HRR99_14360.
* L-Fucono-1,5-lactone <=> L-Fuconate. L-Fucono-1,5-lactone + H2O <=> L-Fuconate (R10689, EC 3.1.1.120). Catalysed by L-fucono-1,5-lactonase: HRR99_14355.
* L-Fuconate <=> 2-Dehydro-3-deoxy-L-fuconate. L-Fuconate <=> 2-Dehydro-3-deoxy-L-fuconate + H2O (R03688, EC 4.2.1.68). Catalysed by L-fuconate dehydratase: HRR99_14345.
* 2-Dehydro-3-deoxy-L-fuconate <=> 2,4-Diketo-3-deoxy-L-fuconate. 2-Dehydro-3-deoxy-L-fuconate + NAD+ <=> 2,4-Diketo-3-deoxy-L-fuconate + NADH + H+ (R10690, EC 1.1.1.434). Catalysed by 2-dehydro-3-deoxy-L-fuconate 4-dehydrogenase: HRR99_12670.
* 3-O-Methylgallate <=> Gallate. 3-O-Methylgallate + Tetrahydrofolate <=> Gallate + 5-Methyltetrahydrofolate (R09271, EC 2.1.1.341). Catalysed by vanillate/3-O-methylgallate O-demethylase: HRR99_21670.
* 1D-chiro-Inositol <=> 1-Keto-D-chiro-inositol. 1D-chiro-Inositol + NAD+ <=> 1-Keto-D-chiro-inositol + NADH + H+ (R09951, EC 1.1.1.369). Catalysed by myo-inositol 2-dehydrogenase / D-chiro-inositol 1-dehydrogenase: HRR99_20210, iolG.

## Other genes on the map
* kduI (HRR99_18135): 5-dehydro-4-deoxy-D-glucuronate isomerase [K01815; EC 5.3.1.17]
* HRR99_08960: fucose-binding protein [K02431; EC 5.1.3.29]
* HRR99_20325: fucose-binding protein [K02431; EC 5.1.3.29]
* HRR99_08085: (2Fe-2S)-binding protein [K04755]
* HRR99_18140: cupin domain-containing protein [K26933; EC 4.2.99.25]

## Modules complete in this genome
* Pentose phosphate pathway (Pentose phosphate cycle) (M00004)
* Pentose phosphate pathway, oxidative phase, glucose-6P => ribulose-5P (M00006)
* Pentose phosphate pathway, non-oxidative phase, fructose-6P => ribose-5P (M00007)
* Entner-Doudoroff pathway, glucose-6P => glyceraldehyde-3P + pyruvate (M00008)
* Assimilatory nitrate reduction, nitrate => ammonia (M00531)
* CAM (Crassulacean acid metabolism), light (M00169)

## Related pathways
* Glycolysis / Gluconeogenesis; Citrate cycle (TCA cycle); Pentose phosphate pathway; Fructose and mannose metabolism; Ascorbate and aldarate metabolism; Purine metabolism; Glycine, serine and threonine metabolism; Lysine biosynthesis; Lysine degradation; Tyrosine metabolism; Phenylalanine metabolism; Chlorocyclohexane and chlorobenzene degradation; Benzoate degradation; Fluorobenzoate degradation; Phosphonate and phosphinate metabolism; Inositol phosphate metabolism; Pyruvate metabolism; Xylene degradation; Toluene degradation; Polycyclic aromatic hydrocarbon degradation; Chloroalkane and chloroalkene degradation; Naphthalene degradation; Aminobenzoate degradation; Glyoxylate and dicarboxylate metabolism; Nitrotoluene degradation; Styrene degradation; Methane metabolism; Carbon fixation by Calvin cycle; Other carbon fixation pathways; Vitamin B6 metabolism; Nicotinate and nicotinamide metabolism; Atrazine degradation; Pinene, camphor and geraniol degradation; Nitrogen metabolism; Sulfur metabolism; Caprolactam degradation
